One subsystem of AGORA2 Lactobacillus iners LactinV 11V1 d, a genome-scale metabolic model of Lactobacillus iners LactinV 11V1 d, version 2.01: 14 reactions and 18 genes.
Reactions are grouped by the subsystem they have in other AGORA2 strains.

1. ATP:D-allose 6-phosphotransferase
   D-Allose + ATP <=> ADP + D-Allose 6-phosphate + H+  (cytoplasm)
   Genes: WP_006730289.1

2. ATP:erythritol 4-phosphotransferase
   ATP + Erythritol <=> ADP + D-Erythritol 4-phosphate  (cytoplasm)
   Genes: HMPREF9214_RS03060 or WP_006729375.1

3. Fucokinase, EC 2.7.1.52
   ATP + L-fucose => ADP + L-Fucose 1-phosphate + H+  (cytoplasm)
   Genes: HMPREF9214_RS01610 or HMPREF9214_RS00555 or WP_006729850.1
   MetaNetX MNXR99595

4. Mannose-6-Phosphate Isomerase, EC 5.3.1.8
   D-Mannose 6-phosphate <=> D-Fructose 6-phosphate  (cytoplasm)
   Genes: WP_006730096.1 or HMPREF9214_RS01290
   KEGG R01819; MetaNetX MNXR101382

5. ADP:D-fructose-6-phosphate 1-phosphotransferase
   ADP + D-Fructose 6-phosphate <=> AMP + D-Fructose 1,6-bisphosphate + H+  (cytoplasm)
   Genes: WP_006730144.1 or HMPREF9214_RS00760

6. ITP:D-fructose-6-phosphate 1-phosphotransferase
   D-Fructose 6-phosphate + ITP(3-) <=> D-Fructose 1,6-bisphosphate + H+ + IDP(3-)  (cytoplasm)
   Genes: HMPREF9214_RS04675 or HMPREF9214_RS04670

7. D-Fructose-6-phosphate D-erythrose-4-phosphate-lyase, EC 4.1.2.22
   D-Fructose 6-phosphate + phosphate => Acetyl phosphate + D-Erythrose 4-phosphate + H2O  (cytoplasm)
   Genes: HMPREF9214_RS00735
   MetaNetX MNXR84793

8. UTP:D-Fructose-6-Phosphate 1-Phosphotransferase
   D-Fructose 6-phosphate + UTP => D-Fructose 1,6-bisphosphate + H+ + UDP  (cytoplasm)
   Genes: HMPREF9214_RS04670 or HMPREF9214_RS04675
   MetaNetX MNXR105312

9. Rhamnulose-1-phosphate aldolase, EC 4.1.2.19
   L-Rhamnulose 1-phosphate <=> Dihydroxyacetone phosphate + (S)-lactaldehyde  (cytoplasm)
   Genes: HMPREF9214_RS00735
   MetaNetX MNXR84117

10. D-Fructose 1-Phosphate D-Glyceraldehyde-3-Phosphate-Lyase, EC 4.1.2.13
   D-Fructose 1-phosphate <=> Dihydroxyacetone phosphate + D-Glyceraldehyde  (cytoplasm)
   Genes: HMPREF9214_RS01910
   Rhea 30854; KEGG R02568; MetaNetX MNXR99460

11. Triokinase, EC 2.7.1.28
   ATP + D-Glyceraldehyde => ADP + Glyceraldehyde 3-phosphate + H+  (cytoplasm)
   Genes: HMPREF9214_RS06280
   KEGG R01059; MetaNetX MNXR104940

12. xylose isomerase, EC 5.3.1.5
   D-glucose <=> D-Fructose  (cytoplasm)
   Genes: WP_006730210.1 or HMPREF9214_RS01270
   MetaNetX MNXR93649

13. Ketohexokinase, EC 2.7.1.3
   ATP + D-Fructose => ADP + D-Fructose 1-phosphate + H+  (cytoplasm)
   Genes: HMPREF9214_RS01475
   Rhea 18148; KEGG R00866; MetaNetX MNXR100936

14. UTP:D-Tagatose 6-phosphate 1-phosphotransferase
   D-Tagatose 6-phosphate + UTP <=> H+ + D-Tagatose 1,6-biphosphate + UDP  (cytoplasm)
   Genes: HMPREF9214_RS04675 or HMPREF9214_RS04670

Genes: WP_006730289.1, WP_006730144.1, HMPREF9214_RS00760, HMPREF9214_RS03060, WP_006729375.1, HMPREF9214_RS00735, HMPREF9214_RS01910, HMPREF9214_RS01610, HMPREF9214_RS00555, WP_006729850.1, HMPREF9214_RS04675, HMPREF9214_RS04670, HMPREF9214_RS01475, WP_006730096.1, HMPREF9214_RS01290, HMPREF9214_RS06280, WP_006730210.1, HMPREF9214_RS01270

Subsystem: Fructose and mannose metabolism